AGORA2 Escherichia coli KTE45: Transport, periplasmatic (part 2 of 6)
Organism: Escherichia coli KTE45
1138 reactions.

reaction | equation | compartment | EC | gene rule | PMID
2-oxoglutarate reversible transport via symport, periplasmatic | 2-Oxoglutarate [periplasm] + H+ [periplasm] <-> 2-Oxoglutarate [cytosol] + H+ [cytosol] | several | - | - | -
L-alanyl-L-aspartate diffusion extracellular to periplasm | L-alanyl-L-aspartate [extracellular space] <-> L-alanyl-L-aspartate [periplasm] | several | - | - | -
L-alanyl-L-aspartate transport via ABC system, periplasmatic | L-alanyl-L-aspartate [periplasm] + ATP [cytosol] + H2O [cytosol] -> ADP [cytosol] + L-alanyl-L-aspartate [cytosol] + H+ [cytosol] + phosphate [cytosol] | several | - | - | -
L-alanyl-L-glutamine diffusion extracellular to periplasm | L-alanyl-L-glutamine [extracellular space] <-> L-alanyl-L-glutamine [periplasm] | several | - | - | -
L-alanyl-L-glutamine transport via ABC system, periplasmatic | L-alanyl-L-glutamine [periplasm] + ATP [cytosol] + H2O [cytosol] -> ADP [cytosol] + L-alanyl-L-glutamine [cytosol] + H+ [cytosol] + phosphate [cytosol] | several | - | - | -
L-alanyl-L-glutamate diffusion extracellular to periplasm | L-alanyl-L-glutamate [extracellular space] <-> L-alanyl-L-glutamate [periplasm] | several | - | - | -
L-alanyl-L-glutamate transport via ABC system, periplasmatic | L-alanyl-L-glutamate [periplasm] + ATP [cytosol] + H2O [cytosol] -> ADP [cytosol] + L-alanyl-L-glutamate [cytosol] + H+ [cytosol] + phosphate [cytosol] | several | - | - | -
L-alanylglycine diffusion extracellular to periplasm | L-alanylglycine [extracellular space] <-> L-alanylglycine [periplasm] | several | - | - | -
L-alanylglycine transport via ABC system, periplasmatic | L-alanylglycine [periplasm] + ATP [cytosol] + H2O [cytosol] -> ADP [cytosol] + L-alanylglycine [cytosol] + H+ [cytosol] + phosphate [cytosol] | several | - | - | -
L-alanyl-L-histidine diffusion extracellular to periplasm | L-alanyl-L-histidine [extracellular space] <-> L-alanyl-L-histidine [periplasm] | several | - | - | -
L-alanyl-L-histidine transport via ABC system, periplasmatic | L-alanyl-L-histidine [periplasm] + ATP [cytosol] + H2O [cytosol] -> ADP [cytosol] + L-alanyl-L-histidine [cytosol] + H+ [cytosol] + phosphate [cytosol] | several | - | - | -
L-alanyl-L-leucine diffusion extracellular to periplasm | L-alanyl-L-leucine [extracellular space] <-> L-alanyl-L-leucine [periplasm] | several | - | - | -
L-alanyl-L-leucine transport via ABC system, periplasmatic | L-alanyl-L-leucine [periplasm] + ATP [cytosol] + H2O [cytosol] -> ADP [cytosol] + L-alanyl-L-leucine [cytosol] + H+ [cytosol] + phosphate [cytosol] | several | - | - | -
L-alanyl-L-threonine diffusion extracellular to periplasm | L-alanyl-L-threonine [extracellular space] <-> L-alanyl-L-threonine [periplasm] | several | - | - | -
L-alanyl-L-threonine transport via ABC system, periplasmatic | L-alanyl-L-threonine [periplasm] + ATP [cytosol] + H2O [cytosol] -> ADP [cytosol] + L-alanyl-L-threonine [cytosol] + H+ [cytosol] + phosphate [cytosol] | several | - | - | -
D-alanine diffusion extracellular to periplasm | D-alanine [extracellular space] <-> D-alanine [periplasm] | several | - | - | -
D-Alanine Transport via Proton Symport, periplasmatic | D-alanine [periplasm] + H+ [periplasm] <-> D-alanine [cytosol] + H+ [cytosol] | several | - | - | -
L-alanine diffusion extracellular to periplasm | L-alanine [extracellular space] <-> L-alanine [periplasm] | several | - | - | -
Transport of Alanine via Pat4, periplasmatic | L-alanine [periplasm] <-> L-alanine [cytosol] | several | - | - | -
L-alanine transport in via proton symport, periplasmatic | L-alanine [periplasm] + H+ [periplasm] -> L-alanine [cytosol] + H+ [cytosol] | several | - | - | -
Allantoin diffusion extracellular to periplasm | Allantoin [extracellular space] <-> Allantoin [periplasm] | several | - | - | -
Allatoin transport in via proton symport, periplasmatic | Allantoin [periplasm] + H+ [periplasm] <-> Allantoin [cytosol] + H+ [cytosol] | several | - | - | -
4-Hydroxyalprazolam Glucuronide diffusion extracellular to periplasm | 4-Hydroxyalprazolam Glucuronide [extracellular space] <-> 4-Hydroxyalprazolam Glucuronide [periplasm] | several | - | - | -
Glucuronate transport in via proton symport 4-Hydroxyalprazolam Glucuronide, periplasmatic | 4-Hydroxyalprazolam Glucuronide [periplasm] + H+ [periplasm] -> 4-Hydroxyalprazolam Glucuronide [cytosol] + H+ [cytosol] | several | - | - | -
beta-glucuronidase reaction product export 4-Hydroxyalprazolam, periplasmatic | 4-Hydroxyalprazolam [cytosol] -> 4-Hydroxyalprazolam [periplasm] | several | - | - | -
4-Hydroxyalprazolam diffusion extracellular to periplasm | 4-Hydroxyalprazolam [extracellular space] <-> 4-Hydroxyalprazolam [periplasm] | several | - | - | -
Alpha-Hydroxyalprazolam Glucuronide diffusion extracellular to periplasm | Alpha-Hydroxyalprazolam Glucuronide [extracellular space] <-> Alpha-Hydroxyalprazolam Glucuronide [periplasm] | several | - | - | -
Glucuronate transport in via proton symport Alpha-Hydroxyalprazolam Glucuronide, periplasmatic | Alpha-Hydroxyalprazolam Glucuronide [periplasm] + H+ [periplasm] -> Alpha-Hydroxyalprazolam Glucuronide [cytosol] + H+ [cytosol] | several | - | - | -
beta-glucuronidase reaction product export Alpha-Hydroxyalprazolam, periplasmatic | Alpha-Hydroxyalprazolam [cytosol] -> Alpha-Hydroxyalprazolam [periplasm] | several | - | - | -
Alpha-Hydroxyalprazolam diffusion extracellular to periplasm | Alpha-Hydroxyalprazolam [extracellular space] <-> Alpha-Hydroxyalprazolam [periplasm] | several | - | - | -
Desmethylalfentanil Glucuronide (AM14 Glucuronide) diffusion extracellular to periplasm | Desmethylalfentanil Glucuronide (AM14 Glucuronide) [extracellular space] <-> Desmethylalfentanil Glucuronide (AM14 Glucuronide) [periplasm] | several | - | - | -
Glucuronate transport in via proton symport Desmethylalfentanil Glucuronide (AM14 Glucuronide), periplasmatic | Desmethylalfentanil Glucuronide (AM14 Glucuronide) [periplasm] + H+ [periplasm] -> Desmethylalfentanil Glucuronide (AM14 Glucuronide) [cytosol] + H+ [cytosol] | several | - | - | -
beta-glucuronidase reaction product export Desmethylalfentanil (AM14), periplasmatic | Desmethylalfentanil (AM14) [cytosol] -> Desmethylalfentanil (AM14) [periplasm] | several | - | - | -
Desmethylalfentanil (AM14) diffusion extracellular to periplasm | Desmethylalfentanil (AM14) [extracellular space] <-> Desmethylalfentanil (AM14) [periplasm] | several | - | - | -
beta-glucuronidase reaction product export AM1c (cyclosporine), periplasmatic | AM1c (cyclosporine) [cytosol] -> AM1c (cyclosporine) [periplasm] | several | - | - | -
AM1c (cyclosporine) diffusion extracellular to periplasm | AM1c (cyclosporine) [extracellular space] <-> AM1c (cyclosporine) [periplasm] | several | - | - | -
AM1c-glucuronide (cyclosporine) diffusion extracellular to periplasm | AM1c-glucuronide (cyclosporine) [extracellular space] <-> AM1c-glucuronide (cyclosporine) [periplasm] | several | - | - | -
Glucuronate transport in via proton symport AM1c-glucuronide (cyclosporine), periplasmatic | AM1c-glucuronide (cyclosporine) [periplasm] + H+ [periplasm] -> AM1c-glucuronide (cyclosporine) [cytosol] + H+ [cytosol] | several | - | - | -
N-(4-Hydroxyphenyl)Propanamide Glucuronide (AM5 Glucuronide) diffusion extracellular to periplasm | N-(4-Hydroxyphenyl)Propanamide Glucuronide (AM5 Glucuronide) [extracellular space] <-> N-(4-Hydroxyphenyl)Propanamide Glucuronide (AM5 Glucuronide) [periplasm] | several | - | - | -
Glucuronate transport in via proton symport N-(4-Hydroxyphenyl)Propanamide Glucuronide (AM5 Glucuronide), periplasmatic | N-(4-Hydroxyphenyl)Propanamide Glucuronide (AM5 Glucuronide) [periplasm] + H+ [periplasm] -> N-(4-Hydroxyphenyl)Propanamide Glucuronide (AM5 Glucuronide) [cytosol] + H+ [cytosol] | several | - | - | -
beta-glucuronidase reaction product export N-(4-Hydroxyphenyl)Propanamide (AM5), periplasmatic | N-(4-Hydroxyphenyl)Propanamide (AM5) [cytosol] -> N-(4-Hydroxyphenyl)Propanamide (AM5) [periplasm] | several | - | - | -
N-(4-Hydroxyphenyl)Propanamide (AM5) diffusion extracellular to periplasm | N-(4-Hydroxyphenyl)Propanamide (AM5) [extracellular space] <-> N-(4-Hydroxyphenyl)Propanamide (AM5) [periplasm] | several | - | - | -
Desmethylnoralfentanil Glucuronide (AM6 Glucuronide) diffusion extracellular to periplasm | Desmethylnoralfentanil Glucuronide (AM6 Glucuronide) [extracellular space] <-> Desmethylnoralfentanil Glucuronide (AM6 Glucuronide) [periplasm] | several | - | - | -
Glucuronate transport in via proton symport Desmethylnoralfentanil Glucuronide (AM6 Glucuronide), periplasmatic | Desmethylnoralfentanil Glucuronide (AM6 Glucuronide) [periplasm] + H+ [periplasm] -> Desmethylnoralfentanil Glucuronide (AM6 Glucuronide) [cytosol] + H+ [cytosol] | several | - | - | -
beta-glucuronidase reaction product export Desmethylnoralfentanil (AM6), periplasmatic | Desmethylnoralfentanil (AM6) [cytosol] -> Desmethylnoralfentanil (AM6) [periplasm] | several | - | - | -
Desmethylnoralfentanil (AM6) diffusion extracellular to periplasm | Desmethylnoralfentanil (AM6) [extracellular space] <-> Desmethylnoralfentanil (AM6) [periplasm] | several | - | - | -
Carboxylamiodarone Glucuronide (M19) diffusion extracellular to periplasm | Carboxylamiodarone Glucuronide (M19) [extracellular space] <-> Carboxylamiodarone Glucuronide (M19) [periplasm] | several | - | - | -
Glucuronate transport in via proton symport Carboxylamiodarone Glucuronide (M19), periplasmatic | Carboxylamiodarone Glucuronide (M19) [periplasm] + H+ [periplasm] -> Carboxylamiodarone Glucuronide (M19) [cytosol] + H+ [cytosol] | several | - | - | -
beta-glucuronidase reaction product export Carboxylamiodarone (M12), periplasmatic | Carboxylamiodarone (M12) [cytosol] -> Carboxylamiodarone (M12) [periplasm] | several | - | - | -
Carboxylamiodarone (M12) diffusion extracellular to periplasm | Carboxylamiodarone (M12) [extracellular space] <-> Carboxylamiodarone (M12) [periplasm] | several | - | - | -
Amiodarone Glucuronide (M16) diffusion extracellular to periplasm | Amiodarone Glucuronide (M16) [extracellular space] <-> Amiodarone Glucuronide (M16) [periplasm] | several | - | - | -
Glucuronate transport in via proton symport Amiodarone Glucuronide (M16), periplasmatic | Amiodarone Glucuronide (M16) [periplasm] + H+ [periplasm] -> Amiodarone Glucuronide (M16) [cytosol] + H+ [cytosol] | several | - | - | -
beta-glucuronidase reaction product export Amiodarone, periplasmatic | Amiodarone [cytosol] -> Amiodarone [periplasm] | several | - | - | -
Amiodarone diffusion extracellular to periplasm | Amiodarone [extracellular space] <-> Amiodarone [periplasm] | several | - | - | -
Amantadine M6 Glucuronide diffusion extracellular to periplasm | Amantadine M6 Glucuronide [extracellular space] <-> Amantadine M6 Glucuronide [periplasm] | several | - | - | -
Glucuronate transport in via proton symport Amantadine M6 Glucuronide, periplasmatic | Amantadine M6 Glucuronide [periplasm] + H+ [periplasm] -> Amantadine M6 Glucuronide [cytosol] + H+ [cytosol] | several | - | - | -
beta-glucuronidase reaction product export Oxidation Product Of M3 M6, periplasmatic | Oxidation Product Of M3 M6 [cytosol] -> Oxidation Product Of M3 M6 [periplasm] | several | - | - | -
Oxidation Product Of M3 M6 diffusion extracellular to periplasm | Oxidation Product Of M3 M6 [extracellular space] <-> Oxidation Product Of M3 M6 [periplasm] | several | - | - | -
4-Aminobenzoylglycine Glucuronide diffusion extracellular to periplasm | 4-Aminobenzoylglycine Glucuronide [extracellular space] <-> 4-Aminobenzoylglycine Glucuronide [periplasm] | several | - | - | -
Glucuronate transport in via proton symport 4-Aminobenzoylglycine Glucuronide, periplasmatic | 4-Aminobenzoylglycine Glucuronide [periplasm] + H+ [periplasm] -> 4-Aminobenzoylglycine Glucuronide [cytosol] + H+ [cytosol] | several | - | - | -
beta-glucuronidase reaction product export 4-Aminobenzoylglycine, periplasmatic | 4-Aminobenzoylglycine [cytosol] -> 4-Aminobenzoylglycine [periplasm] | several | - | - | -
4-Aminobenzoylglycine diffusion extracellular to periplasm | 4-Aminobenzoylglycine [extracellular space] <-> 4-Aminobenzoylglycine [periplasm] | several | - | - | -
L-arabinose diffusion extracellular to periplasm | L-arabinose [extracellular space] <-> L-arabinose [periplasm] | several | - | - | -
L-arabinose transport via ABC system, periplasmatic | L-arabinose [periplasm] + ATP [cytosol] + H2O [cytosol] -> ADP [cytosol] + L-arabinose [cytosol] + H+ [cytosol] + phosphate [cytosol] | several | 3.6.3.17 | - | -
Arbutin diffusion extracellular to periplasm | Arbutin [extracellular space] <-> Arbutin [periplasm] | several | - | - | -
arbutin transport via PEP:Pyr PTS, periplasmatic | Arbutin [periplasm] + Phosphoenolpyruvate [cytosol] -> Arbutin 6-phosphate [cytosol] + Pyruvate [cytosol] | several | - | - | -
L-arginine diffusion extracellular to periplasm | L-arginine [extracellular space] <-> L-arginine [periplasm] | several | - | - | -
Y+Lat2 Utilized Transport, periplasmatic | L-arginine [periplasm] + Ornithine [cytosol] <-> L-arginine [cytosol] + Ornithine [periplasm] | several | - | - | -
ornithine transport via ABC system, periplasmatic | ATP [cytosol] + H2O [cytosol] + Ornithine [periplasm] -> ADP [cytosol] + H+ [cytosol] + Ornithine [cytosol] + phosphate [cytosol] | several | 3.6.3.21 | - | -
putrescine/ornithine antiporter, periplasmatic | Ornithine [cytosol] + Putrescine [periplasm] <-> Ornithine [periplasm] + Putrescine [cytosol] | several | - | - | -
Ornithine diffusion extracellular to periplasm | Ornithine [extracellular space] <-> Ornithine [periplasm] | several | - | - | -
putrescine excretion (cytosol to extracellular), periplasmatic | Putrescine [cytosol] -> Putrescine [periplasm] | several | - | - | -
Putrescine-ABC transport, periplasmatic | ATP [cytosol] + H2O [cytosol] + Putrescine [periplasm] -> ADP [cytosol] + H+ [cytosol] + phosphate [cytosol] + Putrescine [cytosol] | several | 3.6.3.31 | - | -
putrescine transport in via proton symport, periplasmatic | H+ [periplasm] + Putrescine [periplasm] -> H+ [cytosol] + Putrescine [cytosol] | several | - | - | -
Putrescine diffusion extracellular to periplasm | Putrescine [extracellular space] <-> Putrescine [periplasm] | several | - | - | -
L-asparagine diffusion extracellular to periplasm | L-asparagine [extracellular space] <-> L-asparagine [periplasm] | several | - | - | -
L-asparagine reversible transport via proton symport, periplasmatic | L-asparagine [periplasm] + H+ [periplasm] <-> L-asparagine [cytosol] + H+ [cytosol] | several | - | - | -
L-aspartate diffusion extracellular to periplasm | L-aspartate [extracellular space] <-> L-aspartate [periplasm] | several | - | - | -
L-aspartate transport via ABC system, periplasmatic | L-aspartate [periplasm] + ATP [cytosol] + H2O [cytosol] -> ADP [cytosol] + L-aspartate [cytosol] + H+ [cytosol] + phosphate [cytosol] | several | 3.6.3.21 | - | -
Aspartate transport via proton symport (2 H) irreversible, periplasmatic | L-aspartate [periplasm] + 2 H+ [periplasm] -> L-aspartate [cytosol] + 2 H+ [cytosol] | several | - | - | -
L-asparate transport via proton symport (3 H), periplasmatic | L-aspartate [periplasm] + 3 H+ [periplasm] -> L-aspartate [cytosol] + 3 H+ [cytosol] | several | - | - | -
beta-glucuronidase reaction product export atorvastatin-acid, periplasmatic | atorvastatin-acid [cytosol] -> atorvastatin-acid [periplasm] | several | - | - | -
atorvastatin-acid diffusion extracellular to periplasm | atorvastatin-acid [extracellular space] <-> atorvastatin-acid [periplasm] | several | - | - | -
atorvastatin-acyl-glucuronide / G2 diffusion extracellular to periplasm | atorvastatin-acyl-glucuronide / G2 [extracellular space] <-> atorvastatin-acyl-glucuronide / G2 [periplasm] | several | - | - | -
Glucuronate transport in via proton symport atorvastatin-acyl-glucuronide / G2, periplasmatic | atorvastatin-acyl-glucuronide / G2 [periplasm] + H+ [periplasm] -> atorvastatin-acyl-glucuronide / G2 [cytosol] + H+ [cytosol] | several | - | - | -
atorvastatin-ether-glucuronide -G1 diffusion extracellular to periplasm | atorvastatin-ether-glucuronide -G1 [extracellular space] <-> atorvastatin-ether-glucuronide -G1 [periplasm] | several | - | - | -
Glucuronate transport in via proton symport atorvastatin-ether-glucuronide -G1, periplasmatic | atorvastatin-ether-glucuronide -G1 [periplasm] + H+ [periplasm] -> atorvastatin-ether-glucuronide -G1 [cytosol] + H+ [cytosol] | several | - | - | -
atorvastatin-lactone-ether-glucuronide / G3 diffusion extracellular to periplasm | atorvastatin-lactone-ether-glucuronide / G3 [extracellular space] <-> atorvastatin-lactone-ether-glucuronide / G3 [periplasm] | several | - | - | -
Glucuronate transport in via proton symport atorvastatin-lactone-ether-glucuronide / G3, periplasmatic | atorvastatin-lactone-ether-glucuronide / G3 [periplasm] + H+ [periplasm] -> atorvastatin-lactone-ether-glucuronide / G3 [cytosol] + H+ [cytosol] | several | - | - | -
beta-glucuronidase reaction product export atorvastatin-lactone, periplasmatic | atorvastatin-lactone [cytosol] -> atorvastatin-lactone [periplasm] | several | - | - | -
atorvastatin-lactone diffusion extracellular to periplasm | atorvastatin-lactone [extracellular space] <-> atorvastatin-lactone [periplasm] | several | - | - | -
Bis-(P-Hydroxy-Phenyl)-Pyridyl-2-Methane Glucuronide diffusion extracellular to periplasm | Bis-(P-Hydroxy-Phenyl)-Pyridyl-2-Methane Glucuronide [extracellular space] <-> Bis-(P-Hydroxy-Phenyl)-Pyridyl-2-Methane Glucuronide [periplasm] | several | - | - | -
Glucuronate transport in via proton symport Bis-(P-Hydroxy-Phenyl)-Pyridyl-2-Methane Glucuronide, periplasmatic | Bis-(P-Hydroxy-Phenyl)-Pyridyl-2-Methane Glucuronide [periplasm] + H+ [periplasm] -> Bis-(P-Hydroxy-Phenyl)-Pyridyl-2-Methane Glucuronide [cytosol] + H+ [cytosol] | several | - | - | -
beta-glucuronidase reaction product export (Bis-(P-Hydroxyphenyl)-Pyridyl-2-Methane, periplasmatic | (Bis-(P-Hydroxyphenyl)-Pyridyl-2-Methane [cytosol] -> (Bis-(P-Hydroxyphenyl)-Pyridyl-2-Methane [periplasm] | several | - | - | -
(Bis-(P-Hydroxyphenyl)-Pyridyl-2-Methane diffusion extracellular to periplasm | (Bis-(P-Hydroxyphenyl)-Pyridyl-2-Methane [extracellular space] <-> (Bis-(P-Hydroxyphenyl)-Pyridyl-2-Methane [periplasm] | several | - | - | -
beta-glucuronidase reaction product export BILR 355, periplasmatic | BILR 355 [cytosol] -> BILR 355 [periplasm] | several | - | - | -
BILR 355 diffusion extracellular to periplasm | BILR 355 [extracellular space] <-> BILR 355 [periplasm] | several | - | - | -
BILR M10 diffusion extracellular to periplasm | BILR M10 [extracellular space] <-> BILR M10 [periplasm] | several | - | - | -
Glucuronate transport in via proton symport BILR M10, periplasmatic | BILR M10 [periplasm] + H+ [periplasm] -> BILR M10 [cytosol] + H+ [cytosol] | several | - | - | -
BILR M12 diffusion extracellular to periplasm | BILR M12 [extracellular space] <-> BILR M12 [periplasm] | several | - | - | -
Glucuronate transport in via proton symport BILR M12, periplasmatic | BILR M12 [periplasm] + H+ [periplasm] -> BILR M12 [cytosol] + H+ [cytosol] | several | - | - | -
beta-glucuronidase reaction product export BILR M14, periplasmatic | BILR M14 [cytosol] -> BILR M14 [periplasm] | several | - | - | -
BILR M14 diffusion extracellular to periplasm | BILR M14 [extracellular space] <-> BILR M14 [periplasm] | several | - | - | -
BILR M15 diffusion extracellular to periplasm | BILR M15 [extracellular space] <-> BILR M15 [periplasm] | several | - | - | -
Glucuronate transport in via proton symport BILR M15, periplasmatic | BILR M15 [periplasm] + H+ [periplasm] -> BILR M15 [cytosol] + H+ [cytosol] | several | - | - | -
BILR M16 diffusion extracellular to periplasm | BILR M16 [extracellular space] <-> BILR M16 [periplasm] | several | - | - | -
Glucuronate transport in via proton symport BILR M16, periplasmatic | BILR M16 [periplasm] + H+ [periplasm] -> BILR M16 [cytosol] + H+ [cytosol] | several | - | - | -
beta-glucuronidase reaction product export BILR M7, periplasmatic | BILR M7 [cytosol] -> BILR M7 [periplasm] | several | - | - | -
BILR M7 diffusion extracellular to periplasm | BILR M7 [extracellular space] <-> BILR M7 [periplasm] | several | - | - | -
Bosentan Glucuronide diffusion extracellular to periplasm | Bosentan Glucuronide [extracellular space] <-> Bosentan Glucuronide [periplasm] | several | - | - | -
Glucuronate transport in via proton symport Bosentan Glucuronide, periplasmatic | Bosentan Glucuronide [periplasm] + H+ [periplasm] -> Bosentan Glucuronide [cytosol] + H+ [cytosol] | several | - | - | -
beta-glucuronidase reaction product export Bosentan, periplasmatic | Bosentan [cytosol] -> Bosentan [periplasm] | several | - | - | -
Bosentan diffusion extracellular to periplasm | Bosentan [extracellular space] <-> Bosentan [periplasm] | several | - | - | -
Biotin diffusion extracellular to periplasm | Biotin [extracellular space] <-> Biotin [periplasm] | several | - | - | -
Biotin uptake via permease (reversible), periplasmatic | Biotin [periplasm] <-> Biotin [cytosol] | several | - | - | -
butanesulfonate diffusion extracellular to periplasm | butanesulfonate [extracellular space] <-> butanesulfonate [periplasm] | several | - | - | -
butanesulfonate transport via ABC system, periplasmatic | ATP [cytosol] + butanesulfonate [periplasm] + H2O [cytosol] -> ADP [cytosol] + butanesulfonate [cytosol] + H+ [cytosol] + phosphate [cytosol] | several | - | - | -
butyrate diffusion extracellular to periplasm | Butyrate [extracellular space] <-> Butyrate [periplasm] | several | - | - | -
Butyrate Transport via Proton Symport, Reversible, periplasmatic | Butyrate [periplasm] + H+ [periplasm] <-> Butyrate [cytosol] + H+ [cytosol] | several | - | - | -
Benzamide transport via proton symport, periplasm | Benzamide [periplasm] + H+ [periplasm] <-> Benzamide [cytosol] + H+ [cytosol] | several | - | - | -
Benzoic Acid Glucuronide diffusion extracellular to periplasm | Benzoic Acid Glucuronide [extracellular space] <-> Benzoic Acid Glucuronide [periplasm] | several | - | - | -
Glucuronate transport in via proton symport Benzoic Acid Glucuronide, periplasmatic | Benzoic Acid Glucuronide [periplasm] + H+ [periplasm] -> Benzoic Acid Glucuronide [cytosol] + H+ [cytosol] | several | - | - | -
beta-glucuronidase reaction product export Benzoate, periplasmatic | benzoate [cytosol] -> benzoate [periplasm] | several | - | - | -
benzoate diffusion extracellular to periplasm | benzoate [extracellular space] <-> benzoate [periplasm] | several | - | - | -
chenodeoxycholate diffusion extracellular to periplasm | chenodeoxycholate [extracellular space] <-> chenodeoxycholate [periplasm] | several | - | - | -
Bile acid transport, chenodeoxycholate, periplasmatic | chenodeoxycholate [periplasm] + H+ [periplasm] <-> chenodeoxycholate [cytosol] + H+ [cytosol] | several | - | - | -
calcium(2+) diffusion extracellular to periplasm | calcium(2+) [extracellular space] <-> calcium(2+) [periplasm] | several | 3.6.3.8 | - | -
Calcium transport via proton antiport, irreversible, periplasmatic | calcium(2+) [periplasm] + H+ [cytosol] -> calcium(2+) [cytosol] + H+ [periplasm] | several | - | - | -
S-carboxy ibuprofen glucuronide diffusion extracellular to periplasm | S-carboxy ibuprofen glucuronide [extracellular space] <-> S-carboxy ibuprofen glucuronide [periplasm] | several | - | - | -
Glucuronate transport in via proton symport (in),S-carboxy ibuprofen glucuronide, periplasmatic | S-carboxy ibuprofen glucuronide [periplasm] + H+ [periplasm] -> S-carboxy ibuprofen glucuronide [cytosol] + H+ [cytosol] | several | - | - | -
beta-glucuronidase reaction product export,S-carboxy ibuprofen, periplasmatic | S-carboxy ibuprofen [cytosol] -> S-carboxy ibuprofen [periplasm] | several | - | - | -
S-carboxy ibuprofen diffusion extracellular to periplasm | S-carboxy ibuprofen [extracellular space] <-> S-carboxy ibuprofen [periplasm] | several | - | - | -
Cob(I)alamin diffusion extracellular to periplasm | Cob(I)alamin [extracellular space] <-> Cob(I)alamin [periplasm] | several | - | - | -
Cob(1)alamin transport via ABC system, periplasmatic | ATP [cytosol] + Cob(I)alamin [periplasm] + H2O [cytosol] -> ADP [cytosol] + Cob(I)alamin [cytosol] + H+ [cytosol] + phosphate [cytosol] | several | 3.6.3.33 | - | -
Cobalamin secretion, periplasmatic | Cob(I)alamin [cytosol] -> Cob(I)alamin [periplasm] | several | - | - | -
Cob(II)alamin diffusion extracellular to periplasm | Cob(II)alamin [extracellular space] <-> Cob(II)alamin [periplasm] | several | - | - | -
Cob(II)alamin transport via ABC system, periplasmatic | ATP [cytosol] + Cob(II)alamin [periplasm] + H2O [cytosol] -> ADP [cytosol] + Cob(II)alamin [cytosol] + H+ [cytosol] + phosphate [cytosol] | several | - | - | -
Carbamazepine Glucuronide diffusion extracellular to periplasm | Carbamazepine Glucuronide [extracellular space] <-> Carbamazepine Glucuronide [periplasm] | several | - | - | -
Glucuronate transport in via proton symport Carbamazepine Glucuronide, periplasmatic | Carbamazepine Glucuronide [periplasm] + H+ [periplasm] -> Carbamazepine Glucuronide [cytosol] + H+ [cytosol] | several | - | - | -
beta-glucuronidase reaction product export Carbamazepine, periplasmatic | Carbamazepine [cytosol] -> Carbamazepine [periplasm] | several | - | - | -
Carbamazepine diffusion extracellular to periplasm | Carbamazepine [extracellular space] <-> Carbamazepine [periplasm] | several | - | - | -
cadmium transport out via ABC system, periplasmatic | ATP [cytosol] + Cadmium [cytosol] + H2O [cytosol] -> ADP [cytosol] + Cadmium [periplasm] + H+ [cytosol] + phosphate [cytosol] | several | - | - | -
Cadmium diffusion extracellular to periplasm | Cadmium [extracellular space] <-> Cadmium [periplasm] | several | - | - | -
CD6168 Glucuronide diffusion extracellular to periplasm | CD6168 Glucuronide [extracellular space] <-> CD6168 Glucuronide [periplasm] | several | - | - | -
Glucuronate transport in via proton symport CD6168 Glucuronide, periplasmatic | CD6168 Glucuronide [periplasm] + H+ [periplasm] -> CD6168 Glucuronide [cytosol] + H+ [cytosol] | several | - | - | -
beta-glucuronidase reaction product export CD6168, periplasmatic | CD6168 [cytosol] -> CD6168 [periplasm] | several | - | - | -
CD6168 diffusion extracellular to periplasm | CD6168 [extracellular space] <-> CD6168 [periplasm] | several | - | - | -
cellobiose diffusion extracellular to periplasm | cellobiose [extracellular space] <-> cellobiose [periplasm] | several | - | - | -
cellobiose transport via PEPPyr PTS, periplasmatic | cellobiose [periplasm] + Phosphoenolpyruvate [cytosol] -> 6-Phospho-beta-D-glucosyl-(1,4)-D-glucose [cytosol] + Pyruvate [cytosol] | several | - | - | -
L-cysteinylglycine diffusion extracellular to periplasm | L-cysteinylglycine [extracellular space] <-> L-cysteinylglycine [periplasm] | several | - | - | -
L-cysteinylglycine transport via ABC system, periplasmatic | ATP [cytosol] + L-cysteinylglycine [periplasm] + H2O [cytosol] -> ADP [cytosol] + L-cysteinylglycine [cytosol] + H+ [cytosol] + phosphate [cytosol] | several | - | - | -
Chloramphenicol 3-Glucuronide diffusion extracellular to periplasm | Chloramphenicol 3-Glucuronide [extracellular space] <-> Chloramphenicol 3-Glucuronide [periplasm] | several | - | - | -
Glucuronate transport in via proton symport Chloramphenicol 3-Glucuronide, periplasmatic | Chloramphenicol 3-Glucuronide [periplasm] + H+ [periplasm] -> Chloramphenicol 3-Glucuronide [cytosol] + H+ [cytosol] | several | - | - | -
beta-glucuronidase reaction product export Chloramphenicol, periplasmatic | Chloramphenicol [cytosol] -> Chloramphenicol [periplasm] | several | - | - | -
Chloramphenicol diffusion extracellular to periplasm | Chloramphenicol [extracellular space] <-> Chloramphenicol [periplasm] | several | - | - | -
Cholate diffusion extracellular to periplasm | Cholate [extracellular space] <-> Cholate [periplasm] | several | - | - | -
Bile acid transport, cholate, periplasmatic | Cholate [periplasm] + H+ [periplasm] <-> Cholate [cytosol] + H+ [cytosol] | several | - | - | -
Choline diffusion extracellular to periplasm | Choline [extracellular space] <-> Choline [periplasm] | several | - | - | -
choline transport via proton symport, reversible, periplasmatic | Choline [periplasm] + H+ [periplasm] <-> Choline [cytosol] + H+ [cytosol] | several | - | - | -
Citrate diffusion extracellular to periplasm | Citrate [extracellular space] <-> Citrate [periplasm] | several | - | - | -
Citrate transport via succinate antiport, periplasmatic | Citrate [periplasm] + Succinate [cytosol] <-> Citrate [cytosol] + Succinate [periplasm] | several | - | - | -
succinate transport via proton symport (2 H), periplasmatic | 2 H+ [periplasm] + Succinate [periplasm] -> 2 H+ [cytosol] + Succinate [cytosol] | several | - | - | -
Succinate transport via diffusion, periplasmatic | Succinate [cytosol] <-> Succinate [periplasm] | several | - | - | -
Succintate transport via proton symport (3 H), periplasmatic | 3 H+ [periplasm] + Succinate [periplasm] -> 3 H+ [cytosol] + Succinate [cytosol] | several | - | - | -
Succinate diffusion extracellular to periplasm | Succinate [extracellular space] <-> Succinate [periplasm] | several | - | - | -
Carboxycelecoxib Glucuronide diffusion extracellular to periplasm | Carboxycelecoxib Glucuronide [extracellular space] <-> Carboxycelecoxib Glucuronide [periplasm] | several | - | - | -
Glucuronate transport in via proton symport Carboxycelecoxib Glucuronide, periplasmatic | Carboxycelecoxib Glucuronide [periplasm] + H+ [periplasm] -> Carboxycelecoxib Glucuronide [cytosol] + H+ [cytosol] | several | - | - | -
beta-glucuronidase reaction product export Carboxycelecoxib, periplasmatic | Carboxycelecoxib [cytosol] -> Carboxycelecoxib [periplasm] | several | - | - | -
Carboxycelecoxib diffusion extracellular to periplasm | Carboxycelecoxib [extracellular space] <-> Carboxycelecoxib [periplasm] | several | - | - | -
Celecoxib Glucuronide diffusion extracellular to periplasm | Celecoxib Glucuronide [extracellular space] <-> Celecoxib Glucuronide [periplasm] | several | - | - | -
Glucuronate transport in via proton symport Celecoxib Glucuronide, periplasmatic | Celecoxib Glucuronide [periplasm] + H+ [periplasm] -> Celecoxib Glucuronide [cytosol] + H+ [cytosol] | several | - | - | -
beta-glucuronidase reaction product export Celecoxib, periplasmatic | Celecoxib [cytosol] -> Celecoxib [periplasm] | several | - | - | -
Celecoxib diffusion extracellular to periplasm | Celecoxib [extracellular space] <-> Celecoxib [periplasm] | several | - | - | -
beta-glucuronidase reaction product export Clopidogrel Carboxylic Acid, periplasmatic | Clopidogrel Carboxylic Acid [cytosol] -> Clopidogrel Carboxylic Acid [periplasm] | several | - | - | -
Clopidogrel Carboxylic Acid diffusion extracellular to periplasm | Clopidogrel Carboxylic Acid [extracellular space] <-> Clopidogrel Carboxylic Acid [periplasm] | several | - | - | -
Clopidogrel Acyl-Beta-D-Glucuronide diffusion extracellular to periplasm | Clopidogrel Acyl-Beta-D-Glucuronide [extracellular space] <-> Clopidogrel Acyl-Beta-D-Glucuronide [periplasm] | several | - | - | -
Glucuronate transport in via proton symport Clopidogrel Acyl-Beta-D-Glucuronide, periplasmatic | Clopidogrel Acyl-Beta-D-Glucuronide [periplasm] + H+ [periplasm] -> Clopidogrel Acyl-Beta-D-Glucuronide [cytosol] + H+ [cytosol] | several | - | - | -
Chloride diffusion extracellular to periplasm | Chloride [extracellular space] <-> Chloride [periplasm] | several | - | - | -
Major Facilitator(MFS) TCDB:2.A.1.14.6, periplasmatic | Chloride [periplasm] <-> Chloride [cytosol] | several | - | - | -
carbon dioxide diffusion extracellular to periplasm | CO2 [extracellular space] <-> CO2 [periplasm] | several | - | - | -
CO2 Transporter via Diffusion, periplasmatic | CO2 [periplasm] <-> CO2 [cytosol] | several | - | - | -
Co2+ diffusion extracellular to periplasm | Co2+ [extracellular space] <-> Co2+ [periplasm] | several | - | - | -
cobalt transport in/out via permease (no H+), periplasmatic | Co2+ [cytosol] <-> Co2+ [periplasm] | several | - | - | -
L-Carnitine diffusion extracellular to periplasm | L-Carnitine [extracellular space] <-> L-Carnitine [periplasm] | several | - | - | -
Carnitine/butyrobetaine antiporter, periplasmatic | L-Carnitine [periplasm] + gamma-butyrobetaine [cytosol] <-> L-Carnitine [cytosol] + gamma-butyrobetaine [periplasm] | several | - | - | -
gamma-butyrobetaine diffusion extracellular to periplasm | gamma-butyrobetaine [extracellular space] <-> gamma-butyrobetaine [periplasm] | several | - | - | -
beta-glucuronidase reaction product export cerivastatin-M1, periplasmatic | cerivastatin-M1 [cytosol] -> cerivastatin-M1 [periplasm] | several | - | - | -
cerivastatin-M1 diffusion extracellular to periplasm | cerivastatin-M1 [extracellular space] <-> cerivastatin-M1 [periplasm] | several | - | - | -
beta-glucuronidase reaction product export cerivastatin-M23, periplasmatic | cerivastatin-M23 [cytosol] -> cerivastatin-M23 [periplasm] | several | - | - | -
cerivastatin-M23 diffusion extracellular to periplasm | cerivastatin-M23 [extracellular space] <-> cerivastatin-M23 [periplasm] | several | - | - | -
cytosine diffusion extracellular to periplasm | cytosine [extracellular space] <-> cytosine [periplasm] | several | - | - | -
cytosine transport in via proton symport, periplasmatic | cytosine [periplasm] + H+ [periplasm] -> cytosine [cytosol] + H+ [cytosol] | several | - | - | -
crotonobetaine diffusion extracellular to periplasm | crotonobetaine [extracellular space] <-> crotonobetaine [periplasm] | several | - | - | -
Crotonobetaine transport, periplasmatic | crotonobetaine [cytosol] -> crotonobetaine [periplasm] | several | - | - | -
Cu2+ diffusion extracellular to periplasm | Cu2+ [extracellular space] <-> Cu2+ [periplasm] | several | - | - | -